# Microbial metabolism in diverse environments - Klebsiella quasipneumoniae (part 1 of 3)
KEGG pathway kqu01120
Organism: Klebsiella quasipneumoniae (Prokaryotes > Bacteria > Enterobacteria > Klebsiella)
Projected from a reference pathway through KEGG orthologs, so not all of it need apply to this organism.
Class: Pathway map

Pentose phosphate pathway (Pentose phosphate cycle) (module M00004, complete in this genome):
Step 1: beta-D-Glucose 6-phosphate <=> D-Glucono-1,5-lactone 6-phosphate. beta-D-Glucose 6-phosphate + NADP+ <=> D-Glucono-1,5-lactone 6-phosphate + NADPH + H+ (R02736, EC 1.1.1.363, 1.1.1.49). Catalysed by glucose-6-phosphate 1-dehydrogenase: AVR78_20935. Alternatively: beta-D-Glucose 6-phosphate + NAD+ <=> D-Glucono-1,5-lactone 6-phosphate + NADH + H+ (R10907, EC 1.1.1.363). Catalysed by glucose-6-phosphate 1-dehydrogenase: AVR78_20935.
Step 2: D-Glucono-1,5-lactone 6-phosphate <=> 6-Phospho-D-gluconate. D-Glucono-1,5-lactone 6-phosphate + H2O <=> 6-Phospho-D-gluconate (R02035, EC 3.1.1.31). Catalysed by 6-phosphogluconolactonase: AVR78_07120, AVR78_12585.
Step 3: 6-Phospho-D-gluconate <=> D-Ribulose 5-phosphate. 6-Phospho-D-gluconate + NADP+ <=> D-Ribulose 5-phosphate + CO2 + NADPH + H+ (R01528, EC 1.1.1.44). Catalysed by 6-phosphogluconate dehydrogenase: AVR78_21745. Alternatively: 6-Phospho-D-gluconate + NAD+ <=> D-Ribulose 5-phosphate + CO2 + NADH + H+ (R10221, EC 1.1.1.343). Catalysed by 6-phosphogluconate dehydrogenase: AVR78_21745.
Step 4: D-Ribulose 5-phosphate <=> D-Xylulose 5-phosphate (R01529, EC 5.1.3.1). Catalysed by ribulose-phosphate 3-epimerase: AVR78_02630.
Step 5: From the product of step 3: D-Ribulose 5-phosphate <=> D-Ribose 5-phosphate. D-Ribose 5-phosphate <=> D-Ribulose 5-phosphate (R01056, EC 5.3.1.6). Catalysed by ribose 5-phosphate isomerase A: AVR78_00610; ribose 5-phosphate isomerase B: AVR78_14685.
Step 6: D-Ribose 5-phosphate + D-Xylulose 5-phosphate <=> Sedoheptulose 7-phosphate + D-Glyceraldehyde 3-phosphate. Sedoheptulose 7-phosphate + D-Glyceraldehyde 3-phosphate <=> D-Ribose 5-phosphate + D-Xylulose 5-phosphate (R01641, EC 2.2.1.1). Catalysed by transketolase: AVR78_00655, AVR78_11630, AVR78_11635, AVR78_12855, AVR78_12860, AVR78_14695, AVR78_23585.
Step 7: Sedoheptulose 7-phosphate + D-Glyceraldehyde 3-phosphate <=> D-Erythrose 4-phosphate + D-Fructose 6-phosphate (R08575, EC 2.2.1.2). Catalysed by transaldolase: AVR78_08235, AVR78_14690, AVR78_23580.
Step 8: D-Erythrose 4-phosphate + D-Xylulose 5-phosphate <=> D-Fructose 6-phosphate + D-Glyceraldehyde 3-phosphate. D-Fructose 6-phosphate + D-Glyceraldehyde 3-phosphate <=> D-Erythrose 4-phosphate + D-Xylulose 5-phosphate (R01067, EC 2.2.1.1). Catalysed by transketolase: AVR78_00655, AVR78_11630, AVR78_11635, AVR78_12855, AVR78_12860, AVR78_14695, AVR78_23585.
Step 9: D-Fructose 6-phosphate <=> alpha-D-Glucose 6-phosphate. alpha-D-Glucose 6-phosphate <=> D-Fructose 6-phosphate (R13199, EC 5.3.1.9). Catalysed by glucose-6-phosphate isomerase: AVR78_05930.
Step 10: alpha-D-Glucose 6-phosphate <=> beta-D-Glucose 6-phosphate (R02739, EC 5.1.3.15, 5.3.1.9). Catalysed by glucose-6-phosphate 1-epimerase: AVR78_15360; glucose-6-phosphate isomerase: AVR78_05930.

Phenylacetate degradation, phenylaxetate => acetyl-CoA/succinyl-CoA (module M00878, complete in this genome):
Step 1: Phenylacetic acid <=> Phenylacetyl-CoA. ATP + Phenylacetic acid + CoA <=> AMP + Diphosphate + Phenylacetyl-CoA (R02539, EC 6.2.1.30). Catalysed by phenylacetate-CoA ligase: AVR78_16445.
Step 2: Phenylacetyl-CoA <=> 2-(1,2-Epoxy-1,2-dihydrophenyl)acetyl-CoA. Phenylacetyl-CoA + Oxygen + NADPH + H+ <=> 2-(1,2-Epoxy-1,2-dihydrophenyl)acetyl-CoA + H2O + NADP+ (R09838, EC 1.14.13.149). Catalysed by ring-1,2-phenylacetyl-CoA epoxidase subunit PaaA: AVR78_16395; ring-1,2-phenylacetyl-CoA epoxidase subunit PaaB: AVR78_16400; ring-1,2-phenylacetyl-CoA epoxidase subunit PaaC: AVR78_16405; ring-1,2-phenylacetyl-CoA epoxidase subunit PaaD: AVR78_16410; ring-1,2-phenylacetyl-CoA epoxidase subunit PaaE: AVR78_16415.
Step 3: 2-(1,2-Epoxy-1,2-dihydrophenyl)acetyl-CoA <=> 2-Oxepin-2(3H)-ylideneacetyl-CoA (R09837, EC 5.3.3.18). Catalysed by 2-(1,2-epoxy-1,2-dihydrophenyl)acetyl-CoA isomerase: AVR78_16425.
Step 4: 2-Oxepin-2(3H)-ylideneacetyl-CoA <=> 3-Oxo-5,6-dehydrosuberyl-CoA semialdehyde. 2-Oxepin-2(3H)-ylideneacetyl-CoA + H2O <=> 3-Oxo-5,6-dehydrosuberyl-CoA semialdehyde (R09836, EC 3.3.2.12). Catalysed by oxepin-CoA hydrolase / 3-oxo-5,6-dehydrosuberyl-CoA semialdehyde dehydrogenase: AVR78_16390.
Step 5: 3-Oxo-5,6-dehydrosuberyl-CoA semialdehyde <=> 3-Oxo-5,6-dehydrosuberyl-CoA. 3-Oxo-5,6-dehydrosuberyl-CoA semialdehyde + NADP+ + H2O <=> 3-Oxo-5,6-dehydrosuberyl-CoA + NADPH + H+ (R09820, EC 1.2.1.91). Catalysed by oxepin-CoA hydrolase / 3-oxo-5,6-dehydrosuberyl-CoA semialdehyde dehydrogenase: AVR78_16390.
Step 6: 3-Oxo-5,6-dehydrosuberyl-CoA <=> 5-Carboxy-2-pentenoyl-CoA. 3-Oxo-5,6-dehydrosuberyl-CoA + CoA <=> 5-Carboxy-2-pentenoyl-CoA + Acetyl-CoA (R09839, EC 2.3.1.223). Catalysed by 3-oxo-5,6-didehydrosuberyl-CoA/3-oxoadipyl-CoA thiolase: AVR78_16440; 2-(1,2-epoxy-1,2-dihydrophenyl)acetyl-CoA isomerase: AVR78_16425.
Step 7: 5-Carboxy-2-pentenoyl-CoA <=> (3S)-3-Hydroxyadipyl-CoA. 5-Carboxy-2-pentenoyl-CoA + H2O <=> (3S)-3-Hydroxyadipyl-CoA (R06942, EC 4.2.1.17). Catalysed by enoyl-CoA hydratase: AVR78_16420; 3-hydroxyacyl-CoA dehydrogenase / enoyl-CoA hydratase / 3-hydroxybutyryl-CoA epimerase: AVR78_22920; 3-hydroxyacyl-CoA dehydrogenase / enoyl-CoA hydratase / 3-hydroxybutyryl-CoA epimerase / enoyl-CoA isomerase: AVR78_05560.
Step 8: (3S)-3-Hydroxyadipyl-CoA <=> 3-Oxoadipyl-CoA. (3S)-3-Hydroxyadipyl-CoA + NAD+ <=> 3-Oxoadipyl-CoA + NADH + H+ (R06941, EC 1.1.1.157, 1.1.1.35). Catalysed by 3-hydroxybutyryl-CoA dehydrogenase: AVR78_16430, AVR78_19385; 3-hydroxyacyl-CoA dehydrogenase / enoyl-CoA hydratase / 3-hydroxybutyryl-CoA epimerase: AVR78_22920; 3-hydroxyacyl-CoA dehydrogenase / enoyl-CoA hydratase / 3-hydroxybutyryl-CoA epimerase / enoyl-CoA isomerase: AVR78_05560.
Step 9: 3-Oxoadipyl-CoA <=> Succinyl-CoA. Succinyl-CoA + Acetyl-CoA <=> CoA + 3-Oxoadipyl-CoA (R00829, EC 2.3.1.16, 2.3.1.174). Catalysed by acetyl-CoA acyltransferase: fadA (AVR78_05555), fadI (AVR78_22925); 3-oxo-5,6-didehydrosuberyl-CoA/3-oxoadipyl-CoA thiolase: AVR78_16440; 3-oxoadipyl-CoA thiolase: AVR78_16815.

Benzoate degradation, benzoate => catechol / methylbenzoate => methylcatechol (module M00551, complete in this genome):
Step 1: Benzoate <=> (1R,6S)-1,6-Dihydroxycyclohexa-2,4-diene-1-carboxylate. Benzoate + NADH + H+ + Oxygen <=> (1R,6S)-1,6-Dihydroxycyclohexa-2,4-diene-1-carboxylate + NAD+ (R05621, EC 1.14.12.10). Catalysed by benzoate/toluate 1,2-dioxygenase subunit alpha: AVR78_18395; benzoate/toluate 1,2-dioxygenase subunit beta: AVR78_18390; benzoate/toluate 1,2-dioxygenase reductase component: AVR78_18385.
Step 2: (1R,6S)-1,6-Dihydroxycyclohexa-2,4-diene-1-carboxylate <=> Catechol. (1R,6S)-1,6-Dihydroxycyclohexa-2,4-diene-1-carboxylate + NAD+ <=> Catechol + NADH + CO2 + H+ (R00813, EC 1.3.1.25). Catalysed by dihydroxycyclohexadiene carboxylate dehydrogenase: benD (AVR78_18380).
Step 3: New starting compound: Toluate <=> cis-1,2-Dihydroxy-4-methylcyclohexa-3,5-diene-1-carboxylate. Toluate + Oxygen + NADH + H+ <=> cis-1,2-Dihydroxy-4-methylcyclohexa-3,5-diene-1-carboxylate + NAD+ (R05290, EC 1.14.12.-). Catalysed by benzoate/toluate 1,2-dioxygenase subunit alpha: AVR78_18395; benzoate/toluate 1,2-dioxygenase subunit beta: AVR78_18390; benzoate/toluate 1,2-dioxygenase reductase component: AVR78_18385.
Step 4: cis-1,2-Dihydroxy-4-methylcyclohexa-3,5-diene-1-carboxylate <=> 4-Methylcatechol. cis-1,2-Dihydroxy-4-methylcyclohexa-3,5-diene-1-carboxylate + NAD+ <=> 4-Methylcatechol + CO2 + NADH + H+ (R05292, EC 1.3.1.67). Catalysed by dihydroxycyclohexadiene carboxylate dehydrogenase: benD.
Step 5: New starting compound: o-Toluate <=> 1,2-Dihydroxy-6-methylcyclohexa-3,5-dienecarboxylate. o-Toluate + Oxygen + NADH + H+ <=> 1,2-Dihydroxy-6-methylcyclohexa-3,5-dienecarboxylate + NAD+ (R05428, EC 1.14.12.-). Catalysed by benzoate/toluate 1,2-dioxygenase subunit alpha: AVR78_18395; benzoate/toluate 1,2-dioxygenase subunit beta: AVR78_18390; benzoate/toluate 1,2-dioxygenase reductase component: AVR78_18385.
Step 6: 1,2-Dihydroxy-6-methylcyclohexa-3,5-dienecarboxylate <=> 2,3-Dihydroxytoluene. 1,2-Dihydroxy-6-methylcyclohexa-3,5-dienecarboxylate + NAD+ <=> 2,3-Dihydroxytoluene + NADH + CO2 + H+ (R05314, EC 1.3.1.68). Catalysed by dihydroxycyclohexadiene carboxylate dehydrogenase: benD.
Step 7: New starting compound: m-Methylbenzoate <=> 1,6-Dihydroxy-5-methylcyclohexa-2,4-dienecarboxylate. m-Methylbenzoate + NADH + Oxygen + H+ <=> 1,6-Dihydroxy-5-methylcyclohexa-2,4-dienecarboxylate + NAD+ (R05665, EC 1.14.12.-). Catalysed by benzoate/toluate 1,2-dioxygenase subunit alpha: AVR78_18395; benzoate/toluate 1,2-dioxygenase subunit beta: AVR78_18390; benzoate/toluate 1,2-dioxygenase reductase component: AVR78_18385.
Step 8: 1,6-Dihydroxy-5-methylcyclohexa-2,4-dienecarboxylate <=> 2,3-Dihydroxytoluene. 1,6-Dihydroxy-5-methylcyclohexa-2,4-dienecarboxylate + NAD+ <=> 2,3-Dihydroxytoluene + CO2 + NADH + H+ (R05309, EC 1.3.1.-). Catalysed by dihydroxycyclohexadiene carboxylate dehydrogenase: benD.

Trans-cinnamate degradation, trans-cinnamate => acetyl-CoA (module M00545, complete in this genome):
Step 1: trans-Cinnamate <=> cis-3-(3-Carboxyethenyl)-3,5-cyclohexadiene-1,2-diol. trans-Cinnamate + Oxygen + NADH + H+ <=> cis-3-(3-Carboxyethenyl)-3,5-cyclohexadiene-1,2-diol + NAD+ (R06783, EC 1.14.12.19). Catalysed by 3-phenylpropionate/trans-cinnamate dioxygenase ferredoxin reductase component: AVR78_00710.
Step 2: cis-3-(3-Carboxyethenyl)-3,5-cyclohexadiene-1,2-diol <=> trans-2,3-Dihydroxycinnamate. Reaction R06785. No gene is listed for this step.
Step 3: From the substrate of step 1: trans-Cinnamate => trans-3-Hydroxycinnamate. Reaction R06781. No gene is listed for this step.
Step 4: trans-3-Hydroxycinnamate <=> trans-2,3-Dihydroxycinnamate. trans-3-Hydroxycinnamate + Oxygen + NADH + H+ <=> trans-2,3-Dihydroxycinnamate + H2O + NAD+ (R06787, EC 1.14.13.127). Catalysed by 3-(3-hydroxy-phenyl)propionate hydroxylase: mhpA (AVR78_19690).
Step 5: trans-2,3-Dihydroxycinnamate <=> 2-Hydroxy-6-ketononatrienedioate. trans-2,3-Dihydroxycinnamate + Oxygen <=> 2-Hydroxy-6-ketononatrienedioate (R06788, EC 1.13.11.16). Catalysed by 2,3-dihydroxyphenylpropionate 1,2-dioxygenase: mhpB (AVR78_19685).
Step 6: 2-Hydroxy-6-ketononatrienedioate <=> 2-Hydroxy-2,4-pentadienoate. 2-Hydroxy-6-ketononatrienedioate + H2O <=> 2-Hydroxy-2,4-pentadienoate + Fumarate (R06789, EC 3.7.1.14). Catalysed by 2-hydroxy-6-oxonona-2,4-dienedioate hydrolase: AVR78_19680.
Step 7: 2-Hydroxy-2,4-pentadienoate <=> 4-Hydroxy-2-oxopentanoate. 2-Hydroxy-2,4-pentadienoate + H2O <=> 4-Hydroxy-2-oxopentanoate (R02601, EC 4.2.1.80). Catalysed by 2-keto-4-pentenoate hydratase: AVR78_19675.
Step 8: 4-Hydroxy-2-oxopentanoate <=> Acetaldehyde. Acetaldehyde + Pyruvate <=> 4-Hydroxy-2-oxopentanoate (R00750, EC 4.1.3.39). Catalysed by 4-hydroxy 2-oxovalerate aldolase: AVR78_19665.
Step 9: Acetaldehyde <=> Acetyl-CoA. Acetaldehyde + CoA + NAD+ <=> Acetyl-CoA + NADH + H+ (R00228, EC 1.2.1.10). Catalysed by acetaldehyde dehydrogenase (acetylating): AVR78_07590; aldehyde dehydrogenase: AVR78_23535; acetaldehyde dehydrogenase / alcohol dehydrogenase: AVR78_20115; acetaldehyde dehydrogenase: AVR78_19670.

Lysine degradation, bacteria, L-lysine => succinate (module M00956, complete in this genome):
Step 1: L-Lysine <=> Cadaverine. L-Lysine <=> Cadaverine + CO2 (R00462, EC 4.1.1.18). Catalysed by lysine decarboxylase: AVR78_09245, AVR78_11005.
Step 2: Cadaverine <=> 5-Aminopentanal. Cadaverine + 2-Oxoglutarate <=> 5-Aminopentanal + L-Glutamate (R12214, EC 2.6.1.82). Catalysed by putrescine aminotransferase: AVR78_01350.
Step 3: 5-Aminopentanal <=> 5-Aminopentanoate. 5-Aminopentanal + NAD+ + H2O <=> 5-Aminopentanoate + NADH + H+ (R12215, EC 1.2.1.19). Catalysed by aminobutyraldehyde dehydrogenase: AVR78_18665.
Step 4: 5-Aminopentanoate <=> 5-Oxopentanoate. 5-Aminopentanoate + 2-Oxoglutarate <=> 5-Oxopentanoate + L-Glutamate (R02274, EC 2.6.1.48). Catalysed by 4-aminobutyrate aminotransferase / (S)-3-amino-2-methylpropionate transaminase / 5-aminovalerate transaminase: AVR78_09595.
Step 5: 5-Oxopentanoate <=> Glutarate. 5-Oxopentanoate + NAD+ + H2O <=> Glutarate + NADH + H+ (R02401, EC 1.2.1.20). Catalysed by succinate-semialdehyde dehydrogenase / glutarate-semialdehyde dehydrogenase: AVR78_07715, AVR78_09600, gabD (AVR78_13885).
Step 6: Glutarate + 2-Oxoglutarate <=> (S)-2-Hydroxyglutarate + Succinate. Glutarate + 2-Oxoglutarate + Oxygen <=> (S)-2-Hydroxyglutarate + Succinate + CO2 (R12216, EC 1.14.11.64). Catalysed by glutarate dioxygenase: AVR78_09610.
Step 7: (S)-2-Hydroxyglutarate <=> 2-Oxoglutarate. (S)-2-Hydroxyglutarate + Quinone <=> 2-Oxoglutarate + Hydroquinone (R12217, EC 1.1.5.13). Catalysed by (S)-2-hydroxyglutarate dehydrogenase: AVR78_09605.

Homoprotocatechuate degradation, homoprotocatechuate => 2-oxohept-3-enedioate (module M00533, complete in this genome):
Step 1: 3,4-Dihydroxyphenylacetate <=> 2-Hydroxy-5-carboxymethylmuconate semialdehyde. 3,4-Dihydroxyphenylacetate + Oxygen <=> 2-Hydroxy-5-carboxymethylmuconate semialdehyde (R03303, EC 1.13.11.15). Catalysed by 3,4-dihydroxyphenylacetate 2,3-dioxygenase: AVR78_07780.
Step 2: 2-Hydroxy-5-carboxymethylmuconate semialdehyde <=> 5-Carboxymethyl-2-hydroxymuconate. 2-Hydroxy-5-carboxymethylmuconate semialdehyde + NAD+ + H2O <=> 5-Carboxymethyl-2-hydroxymuconate + NADH + H+ (R04418, EC 1.2.1.60). Catalysed by 5-carboxymethyl-2-hydroxymuconic-semialdehyde dehydrogenase: AVR78_07785.
Step 3: 5-Carboxymethyl-2-hydroxymuconate <=> 5-Carboxy-2-oxohept-3-enedioate (R04379, EC 5.3.3.10). Catalysed by 5-carboxymethyl-2-hydroxymuconate isomerase: AVR78_07775.
Step 4: 5-Carboxy-2-oxohept-3-enedioate <=> 2-Hydroxyhepta-2,4-dienedioate. 5-Carboxy-2-oxohept-3-enedioate <=> 2-Hydroxyhepta-2,4-dienedioate + CO2 (R04380, EC 4.1.1.68). Catalysed by 5-oxopent-3-ene-1,2,5-tricarboxylate decarboxylase / 2-hydroxyhepta-2,4-diene-1,7-dioate isomerase: AVR78_07790, AVR78_07795.
Step 5: 2-Hydroxyhepta-2,4-dienedioate <=> 2-Oxohept-3-enedioate. 2-Oxohept-3-enedioate <=> 2-Hydroxyhepta-2,4-dienedioate (R04134, EC 5.3.3.-). Catalysed by 5-oxopent-3-ene-1,2,5-tricarboxylate decarboxylase / 2-hydroxyhepta-2,4-diene-1,7-dioate isomerase: AVR78_07790, AVR78_07795.

Ascorbate degradation, ascorbate => D-xylulose-5P (module M00550, complete in this genome):
Step 1: Ascorbate <=> L-Ascorbate 6-phosphate. Protein N(pi)-phospho-L-histidine + Ascorbate <=> Protein histidine + L-Ascorbate 6-phosphate (R07671, EC 2.7.1.194). Catalysed by ascorbate PTS system EIIA or EIIAB component: AVR78_04835, AVR78_06855, AVR78_10125; ascorbate PTS system EIIB component: AVR78_04815, AVR78_06850, AVR78_10120; ascorbate PTS system EIIC component: AVR78_04820, AVR78_06845, AVR78_10115.
Step 2: L-Ascorbate 6-phosphate <=> 3-Dehydro-L-gulonate 6-phosphate. L-Ascorbate 6-phosphate + H2O <=> 3-Dehydro-L-gulonate 6-phosphate (R07677, EC 3.1.1.-). Catalysed by L-ascorbate 6-phosphate lactonase: AVR78_06840.
Step 3: 3-Dehydro-L-gulonate 6-phosphate <=> L-Xylulose 5-phosphate. 3-Dehydro-L-gulonate 6-phosphate + H+ <=> L-Xylulose 5-phosphate + CO2 (R07125, EC 4.1.1.85). Catalysed by 3-dehydro-L-gulonate-6-phosphate decarboxylase: ulaD (AVR78_06860).
Step 4: L-Xylulose 5-phosphate <=> L-Ribulose 5-phosphate. L-Ribulose 5-phosphate <=> L-Xylulose 5-phosphate (R03244, EC 5.1.3.22). Catalysed by L-ribulose-5-phosphate 3-epimerase: AVR78_06865.
Step 5: L-Ribulose 5-phosphate <=> D-Xylulose 5-phosphate (R05850, EC 5.1.3.4). Catalysed by L-ribulose-5-phosphate 4-epimerase: AVR78_06870, AVR78_08505.

Galacturonate degradation, bacteria, galacturonate => pyruvate + glyceraldehyde-3P (module M00631, complete in this genome):
Step 1: D-Galacturonate <=> D-Tagaturonate (R01983, EC 5.3.1.12). Catalysed by glucuronate isomerase: AVR78_01445.
Step 2: D-Tagaturonate <=> D-Altronate. D-Altronate + NAD+ <=> D-Tagaturonate + NADH + H+ (R02555, EC 1.1.1.58). Catalysed by tagaturonate reductase: AVR78_17325.
Step 3: D-Altronate <=> 2-Dehydro-3-deoxy-D-gluconate. D-Altronate <=> 2-Dehydro-3-deoxy-D-gluconate + H2O (R01540, EC 4.2.1.7). Catalysed by altronate hydrolase: AVR78_01440.
Step 4: 2-Dehydro-3-deoxy-D-gluconate <=> 2-Dehydro-3-deoxy-6-phospho-D-gluconate. ATP + 2-Dehydro-3-deoxy-D-gluconate <=> ADP + 2-Dehydro-3-deoxy-6-phospho-D-gluconate (R01541, EC 2.7.1.45). Catalysed by 2-dehydro-3-deoxygluconokinase: AVR78_03265, AVR78_03465.
Step 5: 2-Dehydro-3-deoxy-6-phospho-D-gluconate <=> Pyruvate + D-Glyceraldehyde 3-phosphate. 2-Dehydro-3-deoxy-6-phospho-D-gluconate <=> D-Glyceraldehyde 3-phosphate + Pyruvate (R05605, EC 4.1.2.14). Catalysed by 2-dehydro-3-deoxyphosphogluconate aldolase / (4S)-4-hydroxy-2-oxoglutarate aldolase: AVR78_20925.

Assimilatory sulfate reduction, sulfate => H2S (module M00176, complete in this genome):
Step 1: Sulfate <=> Adenylyl sulfate. ATP + Sulfate <=> Diphosphate + Adenylyl sulfate (R00529, EC 2.7.7.4). Catalysed by sulfate adenylyltransferase subunit 1: AVR78_25365; sulfate adenylyltransferase subunit 2: AVR78_25370.
Step 2: Adenylyl sulfate <=> 3'-Phosphoadenylyl sulfate. ATP + Adenylyl sulfate <=> ADP + 3'-Phosphoadenylyl sulfate (R00509, EC 2.7.1.25). Catalysed by adenylylsulfate kinase: AVR78_25360.
Step 3: 3'-Phosphoadenylyl sulfate <=> Sulfite. Thioredoxin + 3'-Phosphoadenylyl sulfate <=> Thioredoxin disulfide + Sulfite + Adenosine 3',5'-bisphosphate (R02021, EC 1.8.4.8). Catalysed by phosphoadenosine phosphosulfate reductase: AVR78_25385.
Step 4: Sulfite <=> Hydrogen sulfide. Hydrogen sulfide + 3 NADP+ + 3 H2O <=> Sulfite + 3 NADPH + 3 H+ (R00858, EC 1.8.1.2). Catalysed by sulfite reductase (NADPH) flavoprotein alpha-component: AVR78_25395; sulfite reductase (NADPH) hemoprotein beta-component: AVR78_25390.

Catechol ortho-cleavage, catechol => 3-oxoadipate (module M00568, complete in this genome):
Step 1: Catechol <=> cis,cis-Muconate. Catechol + Oxygen <=> cis,cis-Muconate (R00817, EC 1.13.11.1). Catalysed by catechol 1,2-dioxygenase: AVR78_18400.
Step 2: cis,cis-Muconate <=> (S)-5-Oxo-2,5-dihydrofuran-2-acetate (R06989, EC 5.5.1.1). Catalysed by muconate cycloisomerase: AVR78_18410.
Step 3: (S)-5-Oxo-2,5-dihydrofuran-2-acetate <=> 2-Oxo-2,3-dihydrofuran-5-acetate (R06990, EC 5.3.3.4). Catalysed by muconolactone D-isomerase: AVR78_18405.
Step 4: 2-Oxo-2,3-dihydrofuran-5-acetate <=> 3-Oxoadipate. 2-Oxo-2,3-dihydrofuran-5-acetate + H2O <=> 3-Oxoadipate (R02991, EC 3.1.1.24). Catalysed by 3-oxoadipate enol-lactonase: AVR78_16825.

Assimilatory nitrate reduction, nitrate => ammonia (module M00531, complete in this genome):
Step 1: Nitrate <=> Nitrite. Nitrite + Acceptor + H2O <=> Nitrate + Reduced acceptor (R00798, EC 1.7.99.-). Catalysed by nitrate reductase / nitrite oxidoreductase, alpha subunit: AVR78_18435, AVR78_20205; nitrate reductase / nitrite oxidoreductase, beta subunit: AVR78_18440, AVR78_20200; assimilatory nitrate reductase catalytic subunit: AVR78_20230; nitrate reductase gamma subunit: AVR78_18450, AVR78_20190.
Step 2: Nitrite <=> Ammonia. Ammonia + 3 NAD+ + 2 H2O <=> Nitrite + 3 NADH + 3 H+ (R00787, EC 1.7.1.15, 1.7.1.4). Catalysed by nitrite reductase [NAD(P)H]: AVR78_20235; nitrite reductase (NADH) large subunit: AVR78_02605; nitrite reductase (NADH) small subunit: nirD (AVR78_02610). Alternatively: Ammonia + 3 NADP+ + 2 H2O <=> Nitrite + 3 NADPH + 3 H+ (R00789, EC 1.7.1.4). Catalysed by nitrite reductase [NAD(P)H]: AVR78_20235.

Phosphate acetyltransferase-acetate kinase pathway, acetyl-CoA => acetate (module M00579, complete in this genome):
Step 1: Acetyl-CoA <=> Acetyl phosphate. Acetyl-CoA + Orthophosphate <=> CoA + Acetyl phosphate (R00230, EC 2.3.1.8). Catalysed by phosphate acetyltransferase: AVR78_22735; putative phosphotransacetylase: AVR78_07560.
Step 2: Acetyl phosphate <=> Acetate. ATP + Acetate <=> ADP + Acetyl phosphate (R00315, EC 2.7.2.1). Catalysed by acetate kinase: AVR78_22730.

CAM (Crassulacean acid metabolism), dark (module M00168, complete in this genome):
Step 1: Phosphoenolpyruvate + CO2 <=> Oxaloacetate. Orthophosphate + Oxaloacetate <=> H2O + Phosphoenolpyruvate + CO2 (R00345, EC 4.1.1.31). Catalysed by phosphoenolpyruvate carboxylase: AVR78_05070.
Step 2: Oxaloacetate <=> (S)-Malate. (S)-Malate + NAD+ <=> Oxaloacetate + NADH + H+ (R00342, EC 1.1.1.37). Catalysed by malate dehydrogenase: AVR78_02055.

Reductive citrate cycle (Arnon-Buchanan cycle) (module M00173, partly present):
Step 1: Acetyl-CoA <=> Pyruvate. 2 Reduced ferredoxin + Acetyl-CoA + CO2 + 2 H+ <=> 2 Oxidized ferredoxin + Pyruvate + CoA (R01196, EC 1.2.7.1). Catalysed by pyruvate-ferredoxin/flavodoxin oxidoreductase: AVR78_16265, AVR78_21505. Alternatively: Pyruvate + CoA + Oxidized flavodoxin <=> Acetyl-CoA + CO2 + Reduced flavodoxin (R10866, EC 1.2.8.1). Catalysed by pyruvate-ferredoxin/flavodoxin oxidoreductase: AVR78_16265, AVR78_21505.
Step 2: Pyruvate <=> Phosphoenolpyruvate. ATP + Pyruvate + H2O <=> AMP + Phosphoenolpyruvate + Orthophosphate (R00199, EC 2.7.9.2). Catalysed by pyruvate, water dikinase: AVR78_19900.
Step 3: Phosphoenolpyruvate <=> Oxaloacetate. Reaction R00345 (AVR78_05070), as in step 1 of module M00168.
Step 4: Oxaloacetate <=> (S)-Malate. Reaction R00342 (AVR78_02055), as in step 2 of module M00168.
Step 5: (S)-Malate <=> Fumarate. (S)-Malate <=> Fumarate + H2O (R01082, EC 4.2.1.2). Catalysed by fumarate hydratase D: AVR78_19740; fumarate hydratase, class I: AVR78_16675, AVR78_16840; fumarate hydratase, class II: AVR78_16680.
Step 6: Fumarate <=> Succinate. Quinone + Succinate <=> Hydroquinone + Fumarate (R02164, EC 1.3.5.1). Catalysed by succinate dehydrogenase flavoprotein subunit: AVR78_12355; succinate dehydrogenase iron-sulfur subunit: AVR78_12360; succinate dehydrogenase cytochrome b subunit: sdhC (AVR78_12345); succinate dehydrogenase membrane anchor subunit: AVR78_12350; succinate dehydrogenase flavoprotein subunit: AVR78_06670; succinate dehydrogenase iron-sulfur subunit: AVR78_06665; succinate dehydrogenase subunit C: AVR78_06660; succinate dehydrogenase subunit D: AVR78_06655. Alternatively: Succinate + NAD+ <=> Fumarate + NADH + H+ (R00402, EC 1.3.1.6). Catalysed by fumarate reductase (NADH): AVR78_16855.
Step 7: Succinate <=> Succinyl-CoA. ATP + Succinate + CoA <=> ADP + Orthophosphate + Succinyl-CoA (R00405, EC 6.2.1.5). Catalysed by succinyl-CoA synthetase alpha subunit: AVR78_12380; succinyl-CoA synthetase beta subunit: AVR78_12375.
Step 8: Succinyl-CoA <=> 2-Oxoglutarate. Reaction R01197. No gene is listed for this step.
Step 9: 2-Oxoglutarate <=> Isocitrate. Isocitrate + NADP+ <=> 2-Oxoglutarate + CO2 + NADPH + H+ (R00267, EC 1.1.1.42). Catalysed by isocitrate dehydrogenase: AVR78_14785.
Step 10: Isocitrate <=> cis-Aconitate. Isocitrate <=> cis-Aconitate + H2O (R01900, EC 4.2.1.3). Catalysed by aconitate hydratase: AVR78_15780; aconitate hydratase 2 / 2-methylisocitrate dehydratase: AVR78_08850.
Step 11: cis-Aconitate <=> Citrate. Citrate <=> cis-Aconitate + H2O (R01325, EC 4.2.1.3). Catalysed by aconitate hydratase: AVR78_15780; aconitate hydratase 2 / 2-methylisocitrate dehydratase: AVR78_08850.
Step 12: Citrate <=> (3S)-Citryl-CoA. Reaction R01322. No gene is listed for this step.
Step 13: (3S)-Citryl-CoA <=> Oxaloacetate + Acetyl-CoA. Reaction R00354. No gene is listed for this step.

Reductive pentose phosphate cycle (Calvin cycle) (module M00165, partly present):
Step 1: CO2 + D-Ribulose 1,5-bisphosphate <=> 3-Phospho-D-glycerate. Reaction R00024. No gene is listed for this step.
Step 2: 3-Phospho-D-glycerate <=> 3-Phospho-D-glyceroyl phosphate. ATP + 3-Phospho-D-glycerate <=> ADP + 3-Phospho-D-glyceroyl phosphate (R01512, EC 2.7.2.3). Catalysed by phosphoglycerate kinase: AVR78_00645.
Step 3: 3-Phospho-D-glyceroyl phosphate <=> D-Glyceraldehyde 3-phosphate. D-Glyceraldehyde 3-phosphate + Orthophosphate + NAD+ <=> 3-Phospho-D-glyceroyl phosphate + NADH + H+ (R01061, EC 1.2.1.12). Catalysed by glyceraldehyde 3-phosphate dehydrogenase (phosphorylating): AVR78_15365, AVR78_16605.
Step 4: D-Glyceraldehyde 3-phosphate <=> Glycerone phosphate (R01015, EC 5.3.1.1). Catalysed by triosephosphate isomerase (TIM): AVR78_03905.
Step 5: D-Glyceraldehyde 3-phosphate + Glycerone phosphate <=> D-Fructose 1,6-bisphosphate. D-Fructose 1,6-bisphosphate <=> Glycerone phosphate + D-Glyceraldehyde 3-phosphate (R01068, EC 4.1.2.13). Catalysed by fructose-bisphosphate aldolase, class II: AVR78_00640, AVR78_04825, AVR78_10105; fructose-bisphosphate aldolase, class I: AVR78_21980.
Step 6: D-Fructose 1,6-bisphosphate <=> D-Fructose 6-phosphate. D-Fructose 1,6-bisphosphate + H2O <=> D-Fructose 6-phosphate + Orthophosphate (R00762, EC 3.1.3.11). Catalysed by fructose-1,6-bisphosphatase II: AVR78_03885; fructose-1,6-bisphosphatase I: AVR78_07040.
Step 7: D-Fructose 6-phosphate + D-Glyceraldehyde 3-phosphate <=> D-Erythrose 4-phosphate + D-Xylulose 5-phosphate. Reaction R01067 (AVR78_00655, AVR78_11630, AVR78_11635, AVR78_12855, AVR78_12860, AVR78_14695, AVR78_23585), as in step 8 of module M00004.
Step 8: D-Erythrose 4-phosphate + Glycerone phosphate <=> Sedoheptulose 1,7-bisphosphate. Sedoheptulose 1,7-bisphosphate <=> Glycerone phosphate + D-Erythrose 4-phosphate (R01829, EC 4.1.2.13). Catalysed by fructose-bisphosphate aldolase, class II: AVR78_00640, AVR78_04825, AVR78_10105; fructose-bisphosphate aldolase, class I: AVR78_21980.
Step 9: From the product of step 7: D-Erythrose 4-phosphate + D-Fructose 6-phosphate <=> Sedoheptulose 7-phosphate + D-Glyceraldehyde 3-phosphate. Reaction R08575 (AVR78_08235, AVR78_14690, AVR78_23580), as in step 7 of module M00004.
Step 10: From the product of step 8: Sedoheptulose 1,7-bisphosphate <=> Sedoheptulose 7-phosphate. Reaction R01845. No gene is listed for this step.
Step 11: Sedoheptulose 7-phosphate + D-Glyceraldehyde 3-phosphate <=> D-Ribose 5-phosphate + D-Xylulose 5-phosphate. Reaction R01641 (AVR78_00655, AVR78_11630, AVR78_11635, AVR78_12855, AVR78_12860, AVR78_14695, AVR78_23585), as in step 6 of module M00004.
Step 12: D-Ribose 5-phosphate <=> D-Ribulose 5-phosphate. Reaction R01056 (AVR78_00610, AVR78_14685), as in step 5 of module M00004.
Step 13: From the product of step 11: D-Xylulose 5-phosphate <=> D-Ribulose 5-phosphate. Reaction R01529 (AVR78_02630), as in step 4 of module M00004.
Step 14: D-Ribulose 5-phosphate <=> D-Ribulose 1,5-bisphosphate. ATP + D-Ribulose 5-phosphate <=> ADP + D-Ribulose 1,5-bisphosphate (R01523, EC 2.7.1.19). Catalysed by phosphoribulokinase: AVR78_02550.

Lysine degradation, bacteria, L-lysine => glutarate => succinate/acetyl-CoA (module M00957, partly present):
Step 1: L-Lysine <=> 5-Aminopentanamide. Reaction R00449. No gene is listed for this step.
Step 2: 5-Aminopentanamide <=> 5-Aminopentanoate. Reaction R02273. No gene is listed for this step.
Step 3: 5-Aminopentanoate <=> 5-Oxopentanoate. Reaction R02274 (AVR78_09595), as in step 4 of module M00956.
Step 4: 5-Oxopentanoate <=> Glutarate. Reaction R02401 (AVR78_07715, AVR78_09600, gabD), as in step 5 of module M00956.
Step 5: Glutarate + 2-Oxoglutarate <=> (S)-2-Hydroxyglutarate + Succinate. Reaction R12216 (AVR78_09610), as in step 6 of module M00956.
Step 6: (S)-2-Hydroxyglutarate <=> 2-Oxoglutarate. Reaction R12217 (AVR78_09605), as in step 7 of module M00956.
Step 7: From the product of step 4: Glutarate <=> Glutaryl-CoA. Reaction R13035. No gene is listed for this step.
Step 8: Glutaryl-CoA <=> Crotonoyl-CoA. Reaction R02488. No gene is listed for this step.
Step 9: Crotonoyl-CoA <=> (S)-3-Hydroxybutanoyl-CoA. (S)-3-Hydroxybutanoyl-CoA <=> Crotonoyl-CoA + H2O (R03026, EC 4.2.1.17). Catalysed by enoyl-CoA hydratase: AVR78_16420; 3-hydroxyacyl-CoA dehydrogenase / enoyl-CoA hydratase / 3-hydroxybutyryl-CoA epimerase: AVR78_22920; 3-hydroxyacyl-CoA dehydrogenase / enoyl-CoA hydratase / 3-hydroxybutyryl-CoA epimerase / enoyl-CoA isomerase: AVR78_05560.
Step 10: (S)-3-Hydroxybutanoyl-CoA <=> Acetoacetyl-CoA. (S)-3-Hydroxybutanoyl-CoA + NAD+ <=> Acetoacetyl-CoA + NADH + H+ (R01975, EC 1.1.1.35). Catalysed by 3-hydroxyacyl-CoA dehydrogenase / enoyl-CoA hydratase / 3-hydroxybutyryl-CoA epimerase: AVR78_22920; 3-hydroxyacyl-CoA dehydrogenase / enoyl-CoA hydratase / 3-hydroxybutyryl-CoA epimerase / enoyl-CoA isomerase: AVR78_05560.
Step 11: Acetoacetyl-CoA <=> Acetyl-CoA. 2 Acetyl-CoA <=> CoA + Acetoacetyl-CoA (R00238, EC 2.3.1.16, 2.3.1.9). Catalysed by acetyl-CoA C-acetyltransferase: AVR78_00175, AVR78_16530, AVR78_19380; acetyl-CoA acyltransferase: fadA, fadI.

Formaldehyde assimilation, serine pathway (module M00346, partly present):
Step 1: Glycine <=> L-Serine. 5,10-Methylenetetrahydrofolate + Glycine + H2O <=> Tetrahydrofolate + L-Serine (R00945, EC 2.1.2.1). Catalysed by glycine hydroxymethyltransferase: AVR78_23955.
Step 2: L-Serine <=> Hydroxypyruvate. Reaction R00588. No gene is listed for this step.
Step 3: Hydroxypyruvate <=> D-Glycerate. D-Glycerate + NAD+ <=> Hydroxypyruvate + NADH + H+ (R01388, EC 1.1.1.81). Catalysed by glyoxylate/hydroxypyruvate/2-ketogluconate reductase: AVR78_03475; glyoxylate/hydroxypyruvate reductase: AVR78_14315, AVR78_24665.
